Pentose phosphate pathway in Anaerotignum propionicum DSM 1682
Subsystem of Anaerotignum_propionicum_DSM_1682_strain_X2_SEED_model (Waschina/gapseqEval), a genome-scale metabolic model of Anaerotignum propionicum DSM 1682. It holds 10 reactions and 9 genes.
The model file names no subsystems; reactions are grouped by the subsystem or pathway that their identifiers have in BiGG, VMH, KEGG or MetaCyc, so a group may be only a fragment of its pathway.

1. 2 dehydro 3 deoxy D gluconate 6 phosphate D glyceraldehyde 3 phosphate lyase, EC 4.1.2.-, 4.1.2.14
   2-Keto-3-deoxy-6-phosphogluconate <=> Pyruvate + Glyceraldehyde3-phosphate  (cytosol_0)
   Genes: fig|991789.25.peg.1050 and fig|991789.25.peg.1050

2. sedoheptulose 7 phosphate D glyceraldehyde 3 phosphate glyceronetransferase, EC 2.2.1.2
   Glyceraldehyde3-phosphate + Sedoheptulose7-phosphate <=> D-fructose-6-phosphate + D-Erythrose4-phosphate  (cytosol_0)
   Genes: fig|991789.25.peg.574

3. 2 deoxy D ribose 5 phosphate acetaldehyde lyase D glyceraldehyde 3 phosphate forming, EC 4.1.2.4
   deoxyribose-5-phosphate <=> Acetaldehyde + Glyceraldehyde3-phosphate  (cytosol_0)
   Genes: fig|991789.25.peg.2710

4. Sedoheptulose 7 phosphate D glyceraldehyde 3 phosphate glycolaldehyde transferase, EC 2.2.1.1
   Glyceraldehyde3-phosphate + Sedoheptulose7-phosphate <=> ribose-5-phosphate + D-Xylulose5-phosphate  (cytosol_0)
   Genes: fig|991789.25.peg.575

5. ATP:D-ribose 5-phosphotransferase, EC 2.7.1.15
   ATP + D-Ribose <=> ADP + H+ + ribose-5-phosphate  (cytosol_0)
   Genes: fig|991789.25.peg.23 or fig|991789.25.peg.1638

6. ATP D ribose 5 phosphate diphosphotransferase, EC 2.7.6.1
   ATP + ribose-5-phosphate <=> AMP + H+ + PRPP  (cytosol_0)
   Genes: fig|991789.25.peg.2870

7. D-Ribose 1,5-phosphomutase, EC 5.4.2.2, 5.4.2.7
   Ribose 1-phosphate <=> ribose-5-phosphate  (cytosol_0)
   Genes: fig|991789.25.peg.718

8. D-Ribulose-5-phosphate 3-epimerase, EC 5.1.3.1
   D-Ribulose5-phosphate <=> D-Xylulose5-phosphate  (cytosol_0)
   Genes: fig|991789.25.peg.2464

9. 2-Deoxy-D-ribose 1-phosphate 1,5-phosphomutase, EC 5.4.2.7
   deoxyribose-1-phosphate <=> deoxyribose-5-phosphate  (cytosol_0)
   Genes: fig|991789.25.peg.718

10. Deoxyribokinase, EC 2.7.1.15
   ADP + H+ + deoxyribose-5-phosphate <=> ATP + Thyminose  (cytosol_0)
   Genes: fig|991789.25.peg.23 or fig|991789.25.peg.1638